Ecoli2011-iJO1366 (ankueken/network_reduction_by_balanced_complexes): Reactions with no subsystem
Organism: Escherichia coli str. K-12 substr. MG1655
2 reactions.

- 0.000223 10-Formyltetrahydrofolate [cytoplasm] + 0.000223 2-Demethylmenaquinol 8 [cytoplasm] + 2.5e-05 [2Fe-2S] iron-sulfur cluster [cytoplasm] + 0.000248 [4Fe-4S] iron-sulfur cluster [cytoplasm] + 0.000223 5-Methyltetrahydrofolate [cytoplasm] + 0.000279 Acetyl-CoA [cytoplasm] + 0.000223 Adenosylcobalamin [cytoplasm] + 0.499149 L-Alanine [cytoplasm] + 0.000223 S-Adenosyl-L-methionine [cytoplasm] + 0.28742 L-Arginine [cytoplasm] + 0.234232 L-Asparagine [cytoplasm] + 0.234232 L-Aspartate [cytoplasm] + 54.12 ATP [cytoplasm] + 0.000116 bis-molybdopterin guanine dinucleotide [cytoplasm] + 2e-06 Biotin [cytoplasm] + 0.004952 Calcium [cytoplasm] + 0.000223 chorismate [cytoplasm] + 0.004952 Chloride [cytoplasm] + 0.000168 CoA [cytoplasm] + 2.4e-05 Co2+ [cytoplasm] + 0.129799 CTP [cytoplasm] + 0.000674 Cu2+ [cytoplasm] + 0.088988 L-Cysteine [cytoplasm] + 0.024805 dATP [cytoplasm] + 0.025612 dCTP [cytoplasm] + 0.025612 dGTP [cytoplasm] + 0.024805 dTTP [cytoplasm] + 0.000223 Enterochelin [cytoplasm] + 0.000223 FAD [cytoplasm] + 0.006388 Fe2+ [cytoplasm] + 0.007428 Fe3+ [cytoplasm] + 0.255712 L-Glutamine [cytoplasm] + 0.255712 L-Glutamate [cytoplasm] + 0.595297 Glycine [cytoplasm] + 0.154187 Glycogen [cytoplasm] + 0.000223 Reduced glutathione [cytoplasm] + 0.209121 GTP [cytoplasm] + 48.7529 H2O [cytoplasm] + 0.000223 Heme O [cytoplasm] + 0.092056 L-Histidine [cytoplasm] + 0.282306 L-Isoleucine [cytoplasm] + 0.18569 potassium [cytoplasm] + 0.437778 L-Leucine [cytoplasm] + 3e-06 lipoate (protein bound) [cytoplasm] + 0.333448 L-Lysine [cytoplasm] + 3.1e-05 Malonyl-CoA [cytoplasm] + 0.149336 L-Methionine [cytoplasm] + 0.008253 magnesium [cytoplasm] + 0.000223 5,10-Methylenetetrahydrofolate [cytoplasm] + 0.000658 Mn2+ [cytoplasm] + 7e-06 Molybdate [cytoplasm] + 7e-06 molybdopterin cytosine dinucleotide [cytoplasm] + 7e-06 molybdopterin guanine dinucleotide [cytoplasm] + 0.000223 Menaquinol 8 [cytoplasm] + 0.001787 NAD+ [cytoplasm] + 4.5e-05 NADH [cytoplasm] + 0.000112 NADP+ [cytoplasm] + 0.000335 NADPH [cytoplasm] + 0.012379 Ammonium [cytoplasm] + 0.000307 nickel [cytoplasm] + 0.012366 phosphatidylethanolamine (dihexadecanoyl, n-C16:0) [cytoplasm] + 0.009618 phosphatidylethanolamine (dihexadec-9enoyl, n-C16:1) [cytoplasm] + 0.004957 phosphatidylethanolamine (dioctadec-11-enoyl, n-C18:1) [cytoplasm] + 0.005707 Phosphatidylglycerol (dihexadecanoyl, n-C16:0) [cytoplasm] + 0.004439 Phosphatidylglycerol (dihexadec-9-enoyl, n-C16:1) [cytoplasm] + 0.002288 Phosphatidylglycerol (dioctadec-11-enoyl, n-C18:1) [cytoplasm] + 0.180021 L-Phenylalanine [cytoplasm] + 0.000223 Protoheme [cytoplasm] + 0.214798 L-Proline [cytoplasm] + 0.03327 Putrescine [cytoplasm] + 0.000223 Pyridoxal 5'-phosphate [cytoplasm] + 0.000223 Ubiquinol-8 [cytoplasm] + 0.000223 Riboflavin [cytoplasm] + 0.209684 L-Serine [cytoplasm] + 0.000223 Siroheme [cytoplasm] + 0.004126 Sulfate [cytoplasm] + 0.006744 Spermidine [cytoplasm] + 9.8e-05 Succinyl-CoA [cytoplasm] + 0.000223 5,6,7,8-Tetrahydrofolate [cytoplasm] + 0.000223 Thiamine diphosphate [cytoplasm] + 0.246506 L-Threonine [cytoplasm] + 0.055234 L-Tryptophan [cytoplasm] + 0.133993 L-Tyrosine [cytoplasm] + 5.5e-05 Undecaprenyl diphosphate [cytoplasm] + 0.140101 UTP [cytoplasm] + 0.411184 L-Valine [cytoplasm] + 0.000324 Zinc [cytoplasm] + 0.008151 core oligosaccharide lipid A [extracellular] + 0.002944 cardiolipin (tetrahexadecanoyl, n-C16:0) [periplasm] + 0.00229 cardiolipin (tetrahexadec-9-enoyl, n-C16:1) [periplasm] + 0.00118 cardiolipin (tetraoctadec-11-enoyl, n-C18:1) [periplasm] + 0.001345 two linked disacharide tripeptide murein units (uncrosslinked, middle of chain) [periplasm] + 0.000605 two disacharide linked murein units, tripeptide crosslinked tetrapeptide (A2pm->D-ala) (middle of chain) [periplasm] + 0.005381 two linked disacharide tetrapeptide murein units (uncrosslinked, middle of chain) [periplasm] + 0.005448 two disacharide linked murein units, tetrapeptide corsslinked tetrapeptide (A2pm->D-ala) (middle of chain) [periplasm] + 0.000673 three disacharide linked murein units (tetrapeptide crosslinked tetrapeptide (A2pm->D-ala) & tetrapeptide corsslinked tetrapeptide (A2pm->D-ala)) (middle of chain) [periplasm] + 0.031798 phosphatidylethanolamine (dihexadecanoyl, n-C16:0) [periplasm] + 0.024732 phosphatidylethanolamine (dihexadec-9enoyl, n-C16:1) [periplasm] + 0.012747 phosphatidylethanolamine (dioctadec-11-enoyl, n-C18:1) [periplasm] + 0.004892 Phosphatidylglycerol (dihexadecanoyl, n-C16:0) [periplasm] + 0.003805 Phosphatidylglycerol (dihexadec-9-enoyl, n-C16:1) [periplasm] + 0.001961 Phosphatidylglycerol (dioctadec-11-enoyl, n-C18:1) [periplasm] => 53.95 ADP [cytoplasm] + 53.95 H+ [cytoplasm] + 53.9459 Phosphate [cytoplasm] + 0.749831 Diphosphate [cytoplasm]. E. coli biomass objective function (iJO1366) - WT - with 53.95 GAM estimate, no gene assigned.
- 0.000223 10-Formyltetrahydrofolate [cytoplasm] + 2.6e-05 [2Fe-2S] iron-sulfur cluster [cytoplasm] + 0.000223 2-Octaprenyl-6-hydroxyphenol [cytoplasm] + 0.00026 [4Fe-4S] iron-sulfur cluster [cytoplasm] + 0.513689 L-Alanine [cytoplasm] + 0.000223 S-Adenosyl-L-methionine [cytoplasm] + 0.295792 L-Arginine [cytoplasm] + 0.241055 L-Asparagine [cytoplasm] + 0.241055 L-Aspartate [cytoplasm] + 54.1248 ATP [cytoplasm] + 0.000122 bis-molybdopterin guanine dinucleotide [cytoplasm] + 2e-06 Biotin [cytoplasm] + 0.005205 Calcium [cytoplasm] + 0.005205 Chloride [cytoplasm] + 0.000576 CoA [cytoplasm] + 2.5e-05 Co2+ [cytoplasm] + 0.133508 CTP [cytoplasm] + 0.000709 Cu2+ [cytoplasm] + 0.09158 L-Cysteine [cytoplasm] + 0.026166 dATP [cytoplasm] + 0.027017 dCTP [cytoplasm] + 0.027017 dGTP [cytoplasm] + 0.026166 dTTP [cytoplasm] + 0.000223 FAD [cytoplasm] + 0.006715 Fe2+ [cytoplasm] + 0.007808 Fe3+ [cytoplasm] + 0.26316 L-Glutamine [cytoplasm] + 0.26316 L-Glutamate [cytoplasm] + 0.612638 Glycine [cytoplasm] + 0.215096 GTP [cytoplasm] + 48.6015 H2O [cytoplasm] + 0.094738 L-Histidine [cytoplasm] + 0.290529 L-Isoleucine [cytoplasm] + 0.195193 potassium [cytoplasm] + 0.450531 L-Leucine [cytoplasm] + 0.343161 L-Lysine [cytoplasm] + 0.153686 L-Methionine [cytoplasm] + 0.008675 magnesium [cytoplasm] + 0.000223 5,10-Methylenetetrahydrofolate [cytoplasm] + 0.000691 Mn2+ [cytoplasm] + 7e-06 Molybdate [cytoplasm] + 0.001831 NAD+ [cytoplasm] + 0.000447 NADP+ [cytoplasm] + 0.013013 Ammonium [cytoplasm] + 0.000323 nickel [cytoplasm] + 0.017868 phosphatidylethanolamine (dihexadecanoyl, n-C16:0) [cytoplasm] + 0.054154 phosphatidylethanolamine (dihexadec-9enoyl, n-C16:1) [cytoplasm] + 0.185265 L-Phenylalanine [cytoplasm] + 0.000223 Protoheme [cytoplasm] + 0.221055 L-Proline [cytoplasm] + 0.000223 Pyridoxal 5'-phosphate [cytoplasm] + 0.000223 Riboflavin [cytoplasm] + 0.215792 L-Serine [cytoplasm] + 0.000223 Siroheme [cytoplasm] + 0.004338 Sulfate [cytoplasm] + 0.000223 5,6,7,8-Tetrahydrofolate [cytoplasm] + 0.000223 Thiamine diphosphate [cytoplasm] + 0.253687 L-Threonine [cytoplasm] + 0.056843 L-Tryptophan [cytoplasm] + 0.137896 L-Tyrosine [cytoplasm] + 5.5e-05 Undecaprenyl diphosphate [cytoplasm] + 0.144104 UTP [cytoplasm] + 0.423162 L-Valine [cytoplasm] + 0.000341 Zinc [cytoplasm] + 0.019456 KDO(2)-lipid IV(A) [extracellular] + 0.013894 two disacharide linked murein units, pentapeptide crosslinked tetrapeptide (A2pm->D-ala) (middle of chain) [periplasm] + 0.045946 phosphatidylethanolamine (dihexadecanoyl, n-C16:0) [periplasm] + 0.02106 phosphatidylethanolamine (dihexadec-9enoyl, n-C16:1) [periplasm] => 53.95 ADP [cytoplasm] + 53.95 H+ [cytoplasm] + 53.9457 Phosphate [cytoplasm] + 0.773903 Diphosphate [cytoplasm]. E. coli biomass objective function (iJO1366) - core - with 53.95 GAM estimate, no gene assigned.